One subsystem of 2014_05_22_model (marichards/methanococcus), a genome-scale metabolic model of an organism or community that the file does not name: 31 reactions and 24 genes.
The model file names no subsystems; reactions are grouped by the subsystem or pathway that their identifiers have in BiGG, VMH, KEGG or MetaCyc, so a group may be only a fragment of its pathway.

1. Ribonucleotide reductase: ATP, EC 1.17.4.2
   Reduced thioredoxin + ATP -> Oxidized thioredoxin + H2O + dATP  (cytosol)
   Genes: mmp0227

2. ATP:nucleoside-diphosphate phosphatransferase, EC 2.7.4.6
   ATP + dADP <-> ADP + dATP  (cytosol)
   Genes: mmp0283

3. ATP:inosine 5'-phosphotransferase, EC 2.7.1.73
   ATP + Inosine <-> ADP + IMP  (cytosol)
   Genes: mmp0418

4. IMP 1,2-hydrolase (decyclizing), EC 2.1.2.3, 3.5.4.10
   H2O + IMP <-> FAICAR  (cytosol)
   Genes: mmp1373 or mmp1310

5. IMP:NAD+ oxidoreductase, EC 1.1.1.205
   H2O + NAD + IMP <-> H + NADH + XMP  (cytosol)
   Genes: mmp0133

6. Xanthosine-5'-phosphate:L-glutamine amido-ligase (AMP-forming), EC 6.3.5.2
   H2O + ATP + L-Glutamine + XMP -> H + PPi + L-Glutamate + AMP + GMP  (cytosol)
   Genes: mmp894 and mmp1445

7. ATP:inosine 5'-phosphotransferase, EC 2.7.1.73
   ATP + Guanosine <-> ADP + GMP  (cytosol)
   Genes: mmp0418

8. IMP:L-aspartate ligase (GDP-forming), EC 6.3.4.4
   L-Aspartate + GTP + IMP -> 2 H + Phosphate + Adenylosuccinate + GDP  (cytosol)
   Genes: mmp1432

9. N6-(1,2-Dicarboxyethyl)AMP AMP-lyase, EC 4.3.2.2
   Adenylosuccinate <-> Fumarate + AMP  (cytosol)
   Genes: mmp0971

10. 1-(5'-Phosphoribosyl)-5-amino-4-(N-succinocarboxamide)-imidazole, EC 4.3.2.2
   SAICAR <-> Fumarate + AICAR  (cytosol)
   Genes: mmp0971

11. 10-Formyltetrahydrofolate:5'-phosphoribosyl-5-amino-4-, EC 2.1.2.3
   AICAR + 10-Formyltetrahydrofolate -> FAICAR + Tetrahydrofolate  (cytosol)

12. 10-Formyltetrahydrofolate:5'-phosphoribosylglycinamide, EC 2.1.2.2
   H + N-Formyl-GAR + Tetrahydrofolate -> GAR + 10-Formyltetrahydrofolate  (cytosol)
   Genes: mmp0178 or mmp0179

13. 1-(5-Phosphoribosyl)-5-amino-4-carboxyimidazole:L-aspartate ligase, EC 6.3.2.6
   5'-Phosphoribosyl-4-carboxy-5-aminoimidazole + ATP + L-Aspartate -> 2 H + Phosphate + ADP + SAICAR  (cytosol)
   Genes: mmp0540

14. 5'-Phosphoribosylformylglycinamide:L-glutamine amido-ligase, EC 6.3.5.3
   H2O + ATP + L-Glutamine + N-Formyl-GAR -> H + Phosphate + ADP + 5'-Phosphoribosylformylglycinamidine + L-Glutamate  (cytosol)
   Genes: mmp0178 and (mmp0179 or mmp0882) and mmp0179

15. 2-(Formamido)-N1-(5-phosphoribosyl)acetamidine cyclo-ligase, EC 6.3.3.1
   ATP + 5'-Phosphoribosylformylglycinamidine <-> H + Phosphate + ADP + AIR  (cytosol)
   Genes: mmp1254 or mmp0882

16. ADPribose ribophosphohydrolase, EC 3.6.1.-, 3.6.1.13, 3.6.1.21
   H2O + ADPribose -> ribose-5-phosphate + AMP  (cytosol)
   Genes: mmp0339

17. 5'-Inosinate phosphoribohydrolase, EC 3.2.2.12
   ribose-5-phosphate + HYXN -> H2O + IMP  (cytosol)

18. ATP:nucleoside-diphosphate phosphatransferase, EC 2.7.4.6
   ATP + IDP <-> ADP + ITP  (cytosol)
   Genes: mmp0283

19. Ribonucleotide reductase: GTP, EC 1.17.4.2
   Reduced thioredoxin + GTP -> Oxidized thioredoxin + H2O + dGTP  (cytosol)
   Genes: mmp0227

20. ATP:nucleoside-diphosphate phosphatransferase, EC 2.7.4.6
   ATP + dGDP <-> ADP + dGTP  (cytosol)
   Genes: mmp0283

21. 5-Phosphoribosylamine:pyrophosphate phosphoribosyltransferase, EC 2.4.2.14
   H2O + L-Glutamine + PRPP -> PPi + L-Glutamate + 5-Phosphoribosylamine  (cytosol)
   Genes: mmp1146

22. 5-Phospho-D-ribosylamine:glycine ligase (ADP-forming), EC 6.3.4.13
   ATP + Glycine + 5-Phosphoribosylamine -> H + Phosphate + ADP + GAR  (cytosol)
   Genes: mmp0392

23. 1-(5-Phospho-D-ribosyl)-5-amino-4-imidazolecarboxylate carboxy-lyase, EC 4.1.1.21
   H + 5'-Phosphoribosyl-4-carboxy-5-aminoimidazole -> CO2 + AIR  (cytosol)
   Genes: mmp0282

24. AMP:pyrophosphate phosphoribosyltransferase, EC 2.4.2.7, 2.4.2.8
   Adenine + PRPP -> PPi + AMP  (cytosol)
   Genes: mmp0660 or mmp0145

25. ATP pyrophosphate-lyase (cyclizing), EC 4.6.1.1
   ATP -> PPi + cAMP  (cytosol)
   Genes: mmp1064 or mmp1120

26. ATP:nucleoside-diphosphate phosphatransferase, EC 2.7.4.6
   ATP + GDP <-> ADP + GTP  (cytosol)
   Genes: mmp0283

27. ATP phosphohydrolase (protein-secreting), EC 3.6.1.15, 3.6.1.3, 3.6.1.5
   H2O + ATP -> H + Phosphate + ADP  (cytosol)

28. rxn04457
   H + 5-Hydroxy-2-oxo-4-ureido-2_5-dihydro-1H-imidazole-5-carboxylate -> CO2 + R-Allantoin  (cytosol)

29. rxn04456, EC 4.1.1.-
   H + 5-Hydroxy-2-oxo-4-ureido-2_5-dihydro-1H-imidazole-5-carboxylate -> CO2 + Allantoin  (cytosol)

30. ATP:sulfate adenylyltransferase, EC 2.7.7.4
   H + ATP + Sulfate -> PPi + APS  (cytosol)
   Genes: mmp0941

31. ATP:adenosine 5'-phosphotransferase, EC 2.7.1.20, 2.7.1.74
   ATP + Adenosine -> ADP + AMP  (cytosol)
   Genes: mmp0418

Genes: mmp1254, mmp0882, mmp0227, mmp0418, mmp0283, mmp1373, mmp1310, mmp0971, mmp0540, mmp0178, mmp0179, mmp0339, mmp1146, mmp0133, mmp0282, mmp0660, mmp0145, mmp1432, mmp1064, mmp1120, mmp0392, mmp894, mmp1445, mmp0941

Subsystem: Purine metabolism